bin_023 (David-Lee86/min-com-choc): pyruvate fermentation to ethanol III
Organism: an organism or community that the file does not name
3 reactions and 12 genes.

- ethanol + NAD+ ⇌ acetaldehyde + NADH + H+ in the cytosol. Ethanol:NAD+ oxidoreductase, encoded by (bin_023_contig85_19625_20746_+) or (bin_023_contig32_31935_32441_-) or (bin_023_contig3_72_203_-) or (bin_023_contig32_32566_33099_-).
- acetaldehyde + CoA + NAD+ ⇌ acetyl-CoA + NADH + H+ in the cytosol. acetaldehyde:NAD+ oxidoreductase (CoA-acetylating), encoded by (bin_023_contig79_18442_19314_-) or (bin_023_contig3_72_203_-).
- pyruvate + CoA + 2 an oxidized ferredoxin [iron-sulfur] cluster ⇌ acetyl-CoA + CO2 + 2 a reduced ferredoxin [iron-sulfur] cluster + H+ in the cytosol. pyruvate oxidoreductase, encoded by (bin_023_contig24_18690_19529_+) or (bin_023_contig24_20190_21404_+) or (bin_023_contig100_1895_3130_+) or (bin_023_contig24_21453_21767_+) or (bin_023_contig24_19538_20137_+) or (bin_023_contig100_3082_5202_+) or (bin_023_contig24_21787_22185_+).

Genes: bin_023_contig85_19625_20746_+, bin_023_contig32_31935_32441_-, bin_023_contig3_72_203_-, bin_023_contig32_32566_33099_-, bin_023_contig79_18442_19314_-, bin_023_contig24_18690_19529_+, bin_023_contig24_20190_21404_+, bin_023_contig100_1895_3130_+, bin_023_contig24_21453_21767_+, bin_023_contig24_19538_20137_+, bin_023_contig100_3082_5202_+, bin_023_contig24_21787_22185_+